Methane metabolism - Variovorax sp. 38R
KEGG pathway vav00680
Organism: Variovorax sp. 38R (Prokaryotes > Bacteria > Betaproteobacteria > Variovorax)
Derived from the reference map by orthology, which does not show that the pathway is active here.
Only part of this genome's gene assignments is listed here.
Class: Metabolism > Energy metabolism

Serine biosynthesis, glycerate-3P => serine (module M00020, partly present)
1. 3-Phospho-D-glycerate => 3-Phosphonooxypyruvate. Reaction R01513.
2. 3-Phosphonooxypyruvate => O-Phospho-L-serine. O-Phospho-L-serine + 2-Oxoglutarate <=> 3-Phosphonooxypyruvate + L-Glutamate (R04173, EC 2.6.1.52). Catalysed by phosphoserine aminotransferase: serC (IG196_07915).
3. O-Phospho-L-serine => L-Serine. O-Phospho-L-serine + H2O <=> L-Serine + Orthophosphate (R00582, EC 3.1.3.3). Catalysed by phosphoserine phosphatase: serB (IG196_13580).

Further reactions
  L-Serine => Hydroxypyruvate. L-Serine + Glyoxylate <=> Hydroxypyruvate + Glycine (R00588, EC 2.6.1.45). Catalysed by alanine-glyoxylate transaminase / serine-glyoxylate transaminase / serine-pyruvate transaminase: IG196_14625.
  2-Phospho-D-glycerate <=> Phosphoenolpyruvate. 2-Phospho-D-glycerate <=> Phosphoenolpyruvate + H2O (R00658, EC 4.2.1.11). Catalysed by enolase 1/2/3: eno (IG196_10540).
  Phosphoenolpyruvate => Oxaloacetate. Orthophosphate + Oxaloacetate <=> H2O + Phosphoenolpyruvate + CO2 (R00345, EC 4.1.1.31). Catalysed by phosphoenolpyruvate carboxylase: ppc (IG196_06025).
  Acetate <=> Acetyl-CoA. ATP + Acetate + CoA <=> AMP + Diphosphate + Acetyl-CoA (R00235, EC 6.2.1.1). Catalysed by acetyl-CoA synthetase: acs (IG196_13275).
  2-Phospho-D-glycerate <=> 3-Phospho-D-glycerate (R01518, EC 5.4.2.11). Catalysed by 2,3-bisphosphoglycerate-dependent phosphoglycerate mutase: gpmA (IG196_23845).
  Formate => CO2. Formate + NAD+ <=> H+ + CO2 + NADH (R00519, EC 1.17.1.9). Catalysed by formate dehydrogenase subunit gamma: IG196_09025.
  Pyruvate => Phosphoenolpyruvate. ATP + Pyruvate + H2O <=> AMP + Phosphoenolpyruvate + Orthophosphate (R00199, EC 2.7.9.2). Catalysed by pyruvate, water dikinase: ppsA (IG196_10155).
  S-(Hydroxymethyl)glutathione => S-Formylglutathione. S-(Hydroxymethyl)glutathione + NAD+ <=> S-Formylglutathione + NADH + H+ (R06983, EC 1.1.1.284). Catalysed by S-(hydroxymethyl)glutathione dehydrogenase / alcohol dehydrogenase: IG196_25055.
  S-Formylglutathione => Formate. S-Formylglutathione + H2O <=> Formate + Glutathione (R00527, EC 3.1.2.12). Catalysed by S-formylglutathione hydrolase: fghA (IG196_09565), fghA (IG196_25050).
